A KEGG organism pathway
Organism: Thermotoga sp. RQ7 (Prokaryotes > Bacteria > Thermotogota > Thermotoga)
Projected from a reference pathway through KEGG orthologs, so not all of it need apply to this organism.

[Genes]
TRQ7_02545: DNA-directed RNA polymerase subunit beta [K03043; EC 2.7.7.6]
TRQ7_02540: DNA-directed RNA polymerase subunit beta' [K03046; EC 2.7.7.6]
TRQ7_06545: DNA-directed RNA polymerase subunit alpha [K03040; EC 2.7.7.6]
TRQ7_05815: DNA-directed RNA polymerase subunit omega [K03060; EC 2.7.7.6]

Name of this pathway: RNA polymerase - Thermotoga sp. RQ7
KEGG pathway thr03020
Class: Genetic Information Processing > Transcription
